# Metabolic pathways - Pseudomonas sp. TCU-HL1 (part 10 of 10)
KEGG pathway pset01100
Organism: Pseudomonas sp. TCU-HL1 (Prokaryotes > Bacteria > other Gammaproteobacteria > Pseudomonas)
Genes are placed on KEGG's reference pathway by orthology. The organism may not use every step.

Further reactions
- (R)-S-Lactoylglutathione <=> (R)-Lactate. (R)-S-Lactoylglutathione + H2O <=> Glutathione + (R)-Lactate (R01736, EC 3.1.2.6). Catalysed by hydroxyacylglutathione hydrolase: THL1_3629, THL1_4784.
- O-Acetyl-L-homoserine <=> L-Homoserine. Acetyl-CoA + L-Homoserine <=> CoA + O-Acetyl-L-homoserine (R01776, EC 2.3.1.31). Catalysed by homoserine O-acetyltransferase/O-succinyltransferase: THL1_250.
- Quinate <=> 3-Dehydroquinate. Quinate + NAD+ <=> 3-Dehydroquinate + NADH + H+ (R01872, EC 1.1.1.24). Catalysed by quinate/shikimate dehydrogenase (NAD+): THL1_2538.
- O-Acetyl-L-homoserine <=> L-Homocysteine. O-Acetyl-L-homoserine + Thiosulfate + Thioredoxin + H+ <=> L-Homocysteine + Sulfite + Thioredoxin disulfide + Acetate (R02026). Catalysed by cystathionine gamma-synthase: THL1_1581.
- Imidazole-4-acetaldehyde <=> Imidazole-4-acetate. Imidazole-4-acetaldehyde + NAD+ + H2O <=> Imidazole-4-acetate + NADH + H+ (R04065, EC 1.2.1.3). Catalysed by aldehyde dehydrogenase (NAD+): THL1_3996, THL1_4224.
- N-Methylhistamine <=> Methylimidazole acetaldehyde. N-Methylhistamine + H2O + Oxygen <=> Methylimidazole acetaldehyde + Ammonia + Hydrogen peroxide (R04674, EC 1.4.3.4). Catalysed by monoamine oxidase: THL1_308, THL1_3468, THL1_3477.
- Nicotinamide-beta-riboside <=> Nicotinamide D-ribonucleotide. Nicotinamide D-ribonucleotide + H2O <=> Nicotinamide-beta-riboside + Orthophosphate (R02323, EC 3.1.3.5). Catalysed by 5'-nucleotidase: THL1_2365; 5'/3'-nucleotidase: THL1_1310, THL1_4542.
- Nicotinamide D-ribonucleotide <=> NAD+. NAD+ + H2O <=> AMP + Nicotinamide D-ribonucleotide (R00103, EC 3.6.1.22, 3.6.1.9). Catalysed by NAD+ diphosphatase: THL1_3610; nucleoside triphosphate diphosphatase: THL1_4501.
- Nicotinamide D-ribonucleotide <=> NAD+. ATP + Nicotinamide D-ribonucleotide <=> Diphosphate + NAD+ (R00137, EC 2.7.7.18). Catalysed by nicotinate-nucleotide adenylyltransferase: THL1_844.
- Nicotinamide D-ribonucleotide <=> Nicotinate D-ribonucleotide. Nicotinamide D-ribonucleotide + H2O <=> Nicotinate D-ribonucleotide + Ammonia (R02322, EC 3.5.1.42). Catalysed by nicotinamide-nucleotide amidase: THL1_4535.
- 2,4-Diketo-3-deoxy-L-fuconate <=> (S)-Lactate. 2,4-Diketo-3-deoxy-L-fuconate + H2O <=> (S)-Lactate + Pyruvate (R10691, EC 3.7.1.26). Catalysed by 2,4-didehydro-3-deoxy-L-rhamnonate hydrolase: THL1_2647.
- Deoxyuridine <=> dUMP. dUMP + H2O <=> Deoxyuridine + Orthophosphate (R02102, EC 3.1.3.5). Catalysed by 5'-nucleotidase: THL1_2365; 5'/3'-nucleotidase: THL1_1310, THL1_4542.
- (R)-Lactaldehyde <=> Methylglyoxal. (R)-Lactaldehyde + NAD+ <=> Methylglyoxal + NADH + H+ (R02527, EC 1.1.1.79). Catalysed by glyoxylate/hydroxypyruvate reductase: THL1_2961.
- (R)-S-Lactoylglutathione <=> Methylglyoxal. (R)-S-Lactoylglutathione <=> Glutathione + Methylglyoxal (R02530, EC 4.4.1.5). Catalysed by lactoylglutathione lyase: THL1_4361.
- beta-D-Fructose 6-phosphate <=> alpha-D-Glucose 6-phosphate. alpha-D-Glucose 6-phosphate <=> beta-D-Fructose 6-phosphate (R02740, EC 5.3.1.9). Catalysed by glucose-6-phosphate isomerase: THL1_4905.
- 3-Oxoacyl-[acyl-carrier protein] <=> (3R)-3-Hydroxyacyl-[acyl-carrier protein]. (3R)-3-Hydroxyacyl-[acyl-carrier protein] + NADP+ <=> 3-Oxoacyl-[acyl-carrier protein] + NADPH + H+ (R02767, EC 1.1.1.100). Catalysed by 3-oxoacyl-[acyl-carrier protein] reductase: THL1_1426, THL1_1706, THL1_2241, THL1_2544, THL1_2906, THL1_3130, THL1_3430, THL1_3773, THL1_3843, THL1_4033, THL1_4732, THL1_5073.
- (3R)-3-Hydroxyacyl-[acyl-carrier protein] <=> trans-2,3-Dehydroacyl-[acyl-carrier protein]. (3R)-3-Hydroxyacyl-[acyl-carrier protein] <=> trans-2,3-Dehydroacyl-[acyl-carrier protein] + H2O (R10208, EC 4.2.1.59). Catalysed by 3-hydroxyacyl-[acyl-carrier protein] dehydratase / trans-2-decenoyl-[acyl-carrier protein] isomerase: THL1_2200; 3-hydroxyacyl-[acyl-carrier-protein] dehydratase: THL1_4559.
- UDP-N-acetylmuramoyl-L-alanine <=> UDP-N-acetylmuramoyl-L-alanyl-D-glutamate. ATP + UDP-N-acetylmuramoyl-L-alanine + D-Glutamate <=> ADP + Orthophosphate + UDP-N-acetylmuramoyl-L-alanyl-D-glutamate (R02783, EC 6.3.2.9). Catalysed by UDP-N-acetylmuramoylalanine--D-glutamate ligase: THL1_1125.
- UDP-N-acetylmuramoyl-L-alanyl-gamma-D-glutamyl-L-lysine <=> UDPMurNAc(oyl-L-Ala-D-gamma-Glu-L-Lys-D-Ala-D-Ala). ATP + UDP-N-acetylmuramoyl-L-alanyl-gamma-D-glutamyl-L-lysine + D-Alanyl-D-alanine <=> ADP + Orthophosphate + UDPMurNAc(oyl-L-Ala-D-gamma-Glu-L-Lys-D-Ala-D-Ala) (R04573, EC 6.3.2.10). Catalysed by UDP-N-acetylmuramoyl-tripeptide--D-alanyl-D-alanine ligase: THL1_1123.
- UDPMurNAc(oyl-L-Ala-D-gamma-Glu-L-Lys-D-Ala-D-Ala) <=> MurAc(oyl-L-Ala-D-gamma-Glu-L-Lys-D-Ala-D-Ala)-diphospho-undecaprenol. UDPMurNAc(oyl-L-Ala-D-gamma-Glu-L-Lys-D-Ala-D-Ala) + di-trans,poly-cis-Undecaprenyl phosphate <=> UMP + MurAc(oyl-L-Ala-D-gamma-Glu-L-Lys-D-Ala-D-Ala)-diphospho-undecaprenol (R05629, EC 2.7.8.13). Catalysed by phospho-N-acetylmuramoyl-pentapeptide-transferase: THL1_1124.
- MurAc(oyl-L-Ala-D-gamma-Glu-L-Lys-D-Ala-D-Ala)-diphospho-undecaprenol <=> Undecaprenyl-diphospho-N-acetylmuramoyl-(N-acetylglucosamine)-L-alanyl-gamma-D-glutamyl-L-lysyl-D-alanyl-D-alanine. MurAc(oyl-L-Ala-D-gamma-Glu-L-Lys-D-Ala-D-Ala)-diphospho-undecaprenol + UDP-N-acetyl-alpha-D-glucosamine <=> Undecaprenyl-diphospho-N-acetylmuramoyl-(N-acetylglucosamine)-L-alanyl-gamma-D-glutamyl-L-lysyl-D-alanyl-D-alanine + UDP (R05662, EC 2.4.1.227). Catalysed by UDP-N-acetylglucosamine--N-acetylmuramyl-(pentapeptide) pyrophosphoryl-undecaprenol N-acetylglucosamine transferase: THL1_1127.
- XTP <=> Xanthosine 5'-phosphate. XTP + H2O <=> Xanthosine 5'-phosphate + Diphosphate (R02720, EC 3.6.1.66). Catalysed by XTP/dITP diphosphohydrolase: THL1_247.
- 5-Hydroxyindoleacetaldehyde <=> Serotonin. Serotonin + H2O + Oxygen <=> 5-Hydroxyindoleacetaldehyde + Ammonia + Hydrogen peroxide (R02908, EC 1.4.3.4). Catalysed by monoamine oxidase: THL1_308, THL1_3468, THL1_3477.
- Pantetheine <=> Pantetheine 4'-phosphate. ATP + Pantetheine <=> ADP + Pantetheine 4'-phosphate (R02971, EC 2.7.1.33). Catalysed by type III pantothenate kinase: THL1_687.
- UDP-N-acetylmuramoyl-L-alanine <=> UDP-N-acetylmuramate. ATP + UDP-N-acetylmuramate + L-Alanine <=> ADP + Orthophosphate + UDP-N-acetylmuramoyl-L-alanine (R03193, EC 6.3.2.8). Catalysed by UDP-N-acetylmuramate--alanine ligase: THL1_1128.
- O-Acetyl-L-homoserine <=> L-Cystathionine. O-Acetyl-L-homoserine + L-Cysteine <=> L-Cystathionine + Acetate (R03217, EC 2.5.1.48). Catalysed by cystathionine gamma-synthase: THL1_1581.
- 4-Trimethylammoniobutanal <=> 4-Trimethylammoniobutanoate. 4-Trimethylammoniobutanal + NAD+ + H2O <=> 4-Trimethylammoniobutanoate + NADH + H+ (R03283, EC 1.2.1.3). Catalysed by aldehyde dehydrogenase (NAD+): THL1_3996, THL1_4224.
- 2-Carboxy-2,5-dihydro-5-oxofuran-2-acetate <=> 3-Carboxy-cis,cis-muconate (R03307, EC 5.5.1.2). Catalysed by 3-carboxy-cis,cis-muconate cycloisomerase: THL1_2519.
- 3-Carboxy-cis,cis-muconate <=> 3,4-Dihydroxybenzoate. 3,4-Dihydroxybenzoate + Oxygen <=> 3-Carboxy-cis,cis-muconate (R01631, EC 1.13.11.3). Catalysed by protocatechuate 3,4-dioxygenase, alpha subunit: THL1_2886; protocatechuate 3,4-dioxygenase, beta subunit: THL1_2885.
- 2-Carboxy-2,5-dihydro-5-oxofuran-2-acetate <=> 2-Oxo-2,3-dihydrofuran-5-acetate. 2-Carboxy-2,5-dihydro-5-oxofuran-2-acetate <=> 2-Oxo-2,3-dihydrofuran-5-acetate + CO2 (R03470, EC 4.1.1.44). Catalysed by 4-carboxymuconolactone decarboxylase: THL1_1054, THL1_1461, THL1_1589, THL1_1764, THL1_2234, THL1_2521.
- 3'-AMP <=> Adenosine. 3'-AMP + H2O <=> Adenosine + Orthophosphate (R01562, EC 3.1.3.6). Catalysed by 5'/3'-nucleotidase: THL1_1310, THL1_4542.
- 3'-UMP <=> Uridine. 3'-UMP + H2O <=> Uridine + Orthophosphate (R01877, EC 3.1.3.6). Catalysed by 5'/3'-nucleotidase: THL1_1310, THL1_4542.
- Carbamate <=> Carbamoyl phosphate. ATP + Carbamate <=> ADP + Carbamoyl phosphate (R01395, EC 2.7.2.2, 6.3.5.5). Catalysed by carbamate kinase: THL1_5449; carbamoyl-phosphate synthase large subunit: THL1_4931; carbamoyl-phosphate synthase small subunit: THL1_4933.
- Hydrogen selenide <=> Selenophosphoric acid. ATP + Hydrogen selenide + H2O <=> AMP + Selenophosphoric acid + Orthophosphate (R03595, EC 2.7.9.3). Catalysed by selenide, water dikinase: THL1_1722.
- Selenophosphoric acid <=> L-Selenocysteinyl-tRNA(Sec). L-Seryl-tRNA(Sec) + Selenophosphoric acid <=> L-Selenocysteinyl-tRNA(Sec) + Orthophosphate (R08219, EC 2.9.1.1). Catalysed by L-seryl-tRNA(Ser) seleniumtransferase: THL1_5091.
- Glutaminyl-tRNA <=> L-Glutamine. ATP + L-Glutamine + tRNA(Gln) <=> AMP + Diphosphate + Glutaminyl-tRNA (R03652, EC 6.1.1.18). Catalysed by glutaminyl-tRNA synthetase: THL1_3650.
- Aminoacetone <=> Methylglyoxal. Aminoacetone + H2O + Oxygen <=> Methylglyoxal + Ammonia + Hydrogen peroxide (R02529, EC 1.4.3.4). Catalysed by monoamine oxidase: THL1_308, THL1_3468, THL1_3477.
- Phylloquinone <=> Phylloquinol. Phylloquinone + NADH + H+ <=> Phylloquinol + NAD+ (R03816, EC 1.6.5.2). Catalysed by NAD(P)H dehydrogenase (quinone): THL1_1393, THL1_1771, THL1_3989; NAD(P)H dehydrogenase (quinone): THL1_4490.
- Glutaminyl-tRNA <=> L-Glutamyl-tRNA(Gln). Glutaminyl-tRNA + L-Glutamate + Orthophosphate + ADP <=> L-Glutamyl-tRNA(Gln) + L-Glutamine + ATP + H2O (R03905, EC 6.3.5.7). Catalysed by aspartyl-tRNA(Asn)/glutamyl-tRNA(Gln) amidotransferase subunit A: THL1_1057; aspartyl-tRNA(Asn)/glutamyl-tRNA(Gln) amidotransferase subunit B: THL1_1056; aspartyl-tRNA(Asn)/glutamyl-tRNA(Gln) amidotransferase subunit C: THL1_1058.
- 3'-CMP <=> Cytidine. 3'-CMP + H2O <=> Cytidine + Orthophosphate (R02370, EC 3.1.3.6). Catalysed by 5'/3'-nucleotidase: THL1_1310, THL1_4542.
- 2-Hydroxyglutarate <=> 2-Hydroxyglutaryl-CoA. Acetyl-CoA + 2-Hydroxyglutarate <=> Acetate + 2-Hydroxyglutaryl-CoA (R04000, EC 2.8.3.12). Catalysed by glutaconate CoA-transferase, subunit A: THL1_2516; glutaconate CoA-transferase, subunit B: THL1_1412, THL1_2517.
- 3-Hydroxyisovaleryl-CoA <=> 3-Methylcrotonyl-CoA. 3-Hydroxyisovaleryl-CoA <=> 3-Methylcrotonyl-CoA + H2O (R04137, EC 4.2.1.17). Catalysed by enoyl-CoA hydratase: THL1_2288, THL1_3165, THL1_3186, THL1_3537, THL1_4237; 3-hydroxyacyl-CoA dehydrogenase / enoyl-CoA hydratase / 3-hydroxybutyryl-CoA epimerase: THL1_2276, THL1_4219; 3-hydroxyacyl-CoA dehydrogenase / enoyl-CoA hydratase / 3-hydroxybutyryl-CoA epimerase / enoyl-CoA isomerase: THL1_2125.
- 2-Aminoethylphosphonate <=> Phosphonoacetaldehyde. 2-Aminoethylphosphonate + Pyruvate <=> Phosphonoacetaldehyde + L-Alanine (R04152, EC 2.6.1.37). Catalysed by 2-aminoethylphosphonate-pyruvate transaminase: THL1_826.
- (2S,3S)-3-Hydroxy-2-methylbutanoyl-CoA <=> 2-Methylacetoacetyl-CoA. (2S,3S)-3-Hydroxy-2-methylbutanoyl-CoA + NAD+ <=> 2-Methylacetoacetyl-CoA + NADH + H+ (R04203, EC 1.1.1.35). Catalysed by 3-hydroxyacyl-CoA dehydrogenase / enoyl-CoA hydratase / 3-hydroxybutyryl-CoA epimerase: THL1_2276, THL1_4219; 3-hydroxyacyl-CoA dehydrogenase / enoyl-CoA hydratase / 3-hydroxybutyryl-CoA epimerase / enoyl-CoA isomerase: THL1_2125.
- (2S,3S)-3-Hydroxy-2-methylbutanoyl-CoA <=> 2-Methylbut-2-enoyl-CoA. (2S,3S)-3-Hydroxy-2-methylbutanoyl-CoA <=> 2-Methylbut-2-enoyl-CoA + H2O (R04204, EC 4.2.1.17). Catalysed by enoyl-CoA hydratase: THL1_2288, THL1_3165, THL1_3186, THL1_3537, THL1_4237; 3-hydroxyacyl-CoA dehydrogenase / enoyl-CoA hydratase / 3-hydroxybutyryl-CoA epimerase: THL1_2276, THL1_4219; 3-hydroxyacyl-CoA dehydrogenase / enoyl-CoA hydratase / 3-hydroxybutyryl-CoA epimerase / enoyl-CoA isomerase: THL1_2125.
- 2-Methylbut-2-enoyl-CoA <=> (S)-2-Methylbutanoyl-CoA. (S)-2-Methylbutanoyl-CoA + Acceptor <=> 2-Methylbut-2-enoyl-CoA + Reduced acceptor (R03172, EC 1.3.8.1, 1.3.8.7). Catalysed by butyryl-CoA dehydrogenase: THL1_3166; acyl-CoA dehydrogenase: THL1_1944, THL1_3163, THL1_4000, THL1_4225, THL1_5250.
- Cortolone <=> Tetrahydrocortisone. Cortolone + NAD+ <=> Tetrahydrocortisone + NADH + H+ (R04831, EC 1.1.1.53). Catalysed by 3alpha(or 20beta)-hydroxysteroid dehydrogenase: THL1_4166.
- Cortol <=> Urocortisol. Cortol + NAD+ <=> Urocortisol + NADH + H+ (R04834, EC 1.1.1.53). Catalysed by 3alpha(or 20beta)-hydroxysteroid dehydrogenase: THL1_4166.
- Pregnanediol <=> Pregnanolone. Pregnanediol + NAD+ <=> Pregnanolone + NADH + H+ (R04847, EC 1.1.1.53). Catalysed by 3alpha(or 20beta)-hydroxysteroid dehydrogenase: THL1_4166.
- 3-(3-Hydroxyphenyl)propanoic acid <=> 3-(2,3-Dihydroxyphenyl)propanoate. 3-(3-Hydroxyphenyl)propanoic acid + Oxygen + NADH + H+ <=> 3-(2,3-Dihydroxyphenyl)propanoate + H2O + NAD+ (R06786, EC 1.14.13.127). Catalysed by 3-(3-hydroxy-phenyl)propionate hydroxylase: THL1_2655.
- Phenylpropanoate <=> cis-3-(Carboxy-ethyl)-3,5-cyclo-hexadiene-1,2-diol. Phenylpropanoate + Oxygen + NADH + H+ <=> cis-3-(Carboxy-ethyl)-3,5-cyclo-hexadiene-1,2-diol + NAD+ (R06782, EC 1.14.12.19). Catalysed by 3-phenylpropionate/trans-cinnamate dioxygenase ferredoxin reductase component: THL1_4231; 3-phenylpropionate/trans-cinnamate dioxygenase ferredoxin component: THL1_2791.
- 5-Hydroxyindoleacetaldehyde <=> 5-Hydroxyindoleacetate. 5-Hydroxyindoleacetaldehyde + NAD+ + H2O <=> 5-Hydroxyindoleacetate + H+ + NADH (R04903, EC 1.2.1.3). Catalysed by aldehyde dehydrogenase (NAD+): THL1_3996, THL1_4224.
- 5-Hydroxykynurenamine <=> 4,6-Dihydroxyquinoline. 5-Hydroxykynurenamine + H2O + Oxygen <=> 4,6-Dihydroxyquinoline + Ammonia + Hydrogen peroxide + H2O (R04908, EC 1.4.3.4). Catalysed by monoamine oxidase: THL1_308, THL1_3468, THL1_3477.
- Se-Methyl-L-selenocysteine <=> Methaneselenol. Se-Methyl-L-selenocysteine + H2O <=> Pyruvate + Ammonia + Methaneselenol (R09366, EC 4.4.1.1). Catalysed by cystathionine gamma-lyase: THL1_260.
- L-Selenocysteine <=> L-Selenocystathionine. O-Phosphorylhomoserine + L-Selenocysteine <=> L-Selenocystathionine + Orthophosphate (R04944, EC 2.5.1.48). Catalysed by cystathionine gamma-synthase: THL1_1581.
- L-Selenocystathionine <=> Selenohomocysteine. L-Selenocystathionine + H2O <=> Selenohomocysteine + Ammonia + Pyruvate (R04941, EC 4.4.1.13). Catalysed by cysteine-S-conjugate beta-lyase: THL1_1834.
- Selenohomocysteine <=> L-Selenomethionine. Selenohomocysteine + 5-Methyltetrahydropteroyltri-L-glutamate <=> L-Selenomethionine + Tetrahydropteroyltri-L-glutamate (R09365, EC 2.1.1.13, 2.1.1.14). Catalysed by 5-methyltetrahydrofolate--homocysteine methyltransferase: THL1_3592; 5-methyltetrahydropteroyltriglutamate--homocysteine methyltransferase: THL1_4393.
- L-Selenomethionine <=> Methaneselenol. L-Selenomethionine + H2O <=> Methaneselenol + Ammonia + 2-Oxobutanoate (R04770, EC 4.4.1.1). Catalysed by cystathionine gamma-lyase: THL1_260.
- L-Selenomethionine <=> Selenomethionyl-tRNA(Met). ATP + L-Selenomethionine + tRNA(Met) <=> AMP + Diphosphate + Selenomethionyl-tRNA(Met) (R04773, EC 6.1.1.10). Catalysed by methionyl-tRNA synthetase: THL1_1625.
- L-Selenocysteine <=> L-Selenocystathionine. O-Succinyl-L-homoserine + L-Selenocysteine <=> L-Selenocystathionine + Succinate (R04946, EC 2.5.1.48). Catalysed by cystathionine gamma-synthase: THL1_1581.
- Guanosine 3'-phosphate <=> Guanosine. Guanosine 3'-phosphate + H2O <=> Guanosine + Orthophosphate (R02148, EC 3.1.3.6). Catalysed by 5'/3'-nucleotidase: THL1_1310, THL1_4542.
- Ethanol <=> Acetaldehyde. Ethanol + 2 Ferricytochrome c <=> 2 Ferrocytochrome c + Acetaldehyde + 2 H+ (R05198, EC 1.1.2.8). Catalysed by alcohol dehydrogenase (cytochrome c): THL1_2856, THL1_2863.
- trans-3-Chloroacrylic acid <=> trans-3-Chloroallyl aldehyde. trans-3-Chloroallyl aldehyde + H2O <=> trans-3-Chloroacrylic acid + 2 H+ (R05237, EC 1.2.1.3). Catalysed by aldehyde dehydrogenase (NAD+): THL1_3996, THL1_4224.
- trans-3-Chloroallyl aldehyde <=> trans-3-Chloro-2-propene-1-ol. trans-3-Chloro-2-propene-1-ol + NAD+ <=> trans-3-Chloroallyl aldehyde + NADH + H+ (R05233, EC 1.1.1.1). Catalysed by S-(hydroxymethyl)glutathione dehydrogenase / alcohol dehydrogenase: THL1_4546.
- cis-3-Chloroacrylic acid <=> cis-3-Chloroallyl aldehyde. cis-3-Chloroallyl aldehyde + H2O <=> cis-3-Chloroacrylic acid + 2 H+ (R05238, EC 1.2.1.3). Catalysed by aldehyde dehydrogenase (NAD+): THL1_3996, THL1_4224.
- cis-3-Chloroallyl aldehyde <=> cis-3-Chloro-2-propene-1-ol. cis-3-Chloro-2-propene-1-ol + NAD+ <=> cis-3-Chloroallyl aldehyde + NADH + H+ (R05234, EC 1.1.1.1). Catalysed by S-(hydroxymethyl)glutathione dehydrogenase / alcohol dehydrogenase: THL1_4546.
- Chloroacetic acid <=> Chloroacetaldehyde. Chloroacetaldehyde + NAD+ + H2O <=> Chloroacetic acid + NADH + H+ (R05286, EC 1.2.1.3). Catalysed by aldehyde dehydrogenase (NAD+): THL1_3996, THL1_4224.
- Chloroacetaldehyde <=> 2-Chloroethanol. 2-Chloroethanol + 2 Ferricytochrome c <=> Chloroacetaldehyde + 2 Ferrocytochrome c + 2 H+ (R05285, EC 1.1.2.8). Catalysed by alcohol dehydrogenase (cytochrome c): THL1_2856, THL1_2863.
- Biuret <=> Urea-1-carboxylate. Biuret + H2O <=> Urea-1-carboxylate + Ammonia (R05563, EC 3.5.1.84). Catalysed by biuret amidohydrolase: THL1_1510.
- Cobalt-precorrin 3 <=> Cobalt-precorrin 4. Cobalt-precorrin 3 + S-Adenosyl-L-methionine <=> Cobalt-precorrin 4 + S-Adenosyl-L-homocysteine (R05809, EC 2.1.1.131). Catalysed by cobalt-precorrin 5A hydrolase / cobalt-factor III methyltransferase / precorrin-3B C17-methyltransferase: THL1_737.
- L-Allothreonine <=> Glycine. L-Allothreonine <=> Glycine + Acetaldehyde (R06171, EC 4.1.2.48). Catalysed by threonine aldolase: THL1_379, THL1_4282.
- 2-Fluorobenzoate <=> 2-Fluorocyclohexadiene-cis,cis-1,2-diol-1-carboxylate. 2-Fluorobenzoate + NADH + H+ + Oxygen <=> 2-Fluorocyclohexadiene-cis,cis-1,2-diol-1-carboxylate + NAD+ (R08100, EC 1.14.12.10). Catalysed by benzoate/toluate 1,2-dioxygenase subunit alpha: THL1_2892; benzoate/toluate 1,2-dioxygenase subunit beta: THL1_2893; benzoate/toluate 1,2-dioxygenase reductase component: THL1_2894.
- 3-Fluorobenzoate <=> 5-Fluorocyclohexadiene-cis,cis-1,2-diol-1-carboxylate. 3-Fluorobenzoate + NADH + H+ + Oxygen <=> 5-Fluorocyclohexadiene-cis,cis-1,2-diol-1-carboxylate + NAD+ (R08109, EC 1.14.12.10). Catalysed by benzoate/toluate 1,2-dioxygenase subunit alpha: THL1_2892; benzoate/toluate 1,2-dioxygenase subunit beta: THL1_2893; benzoate/toluate 1,2-dioxygenase reductase component: THL1_2894.
- 5-Fluorocyclohexadiene-cis,cis-1,2-diol-1-carboxylate <=> 4-Fluorocatechol. 5-Fluorocyclohexadiene-cis,cis-1,2-diol-1-carboxylate + NAD+ <=> 4-Fluorocatechol + NADH + CO2 + H+ (R08112, EC 1.3.1.25). Catalysed by dihydroxycyclohexadiene carboxylate dehydrogenase: THL1_2895.
- 4-Fluorocatechol <=> 3-Fluoro-cis,cis-muconate. 4-Fluorocatechol + Oxygen <=> 3-Fluoro-cis,cis-muconate (R08115, EC 1.13.11.1). Catalysed by catechol 1,2-dioxygenase: THL1_1539, THL1_1777.
- 3-Fluoro-cis,cis-muconate <=> 4-Fluoromuconolactone (R08116, EC 5.5.1.1). Catalysed by muconate cycloisomerase: THL1_1537.
- 4-Fluorobenzoate <=> 4-Fluorocyclohexadiene-cis,cis-1,2-diol-1-carboxylate. 4-Fluorobenzoate + NADH + H+ + Oxygen <=> 4-Fluorocyclohexadiene-cis,cis-1,2-diol-1-carboxylate + NAD+ (R08110, EC 1.14.12.10). Catalysed by benzoate/toluate 1,2-dioxygenase subunit alpha: THL1_2892; benzoate/toluate 1,2-dioxygenase subunit beta: THL1_2893; benzoate/toluate 1,2-dioxygenase reductase component: THL1_2894.
- 4-Fluorocyclohexadiene-cis,cis-1,2-diol-1-carboxylate <=> 4-Fluorocatechol. 4-Fluorocyclohexadiene-cis,cis-1,2-diol-1-carboxylate + NAD+ <=> 4-Fluorocatechol + NADH + CO2 + H+ (R08113, EC 1.3.1.25). Catalysed by dihydroxycyclohexadiene carboxylate dehydrogenase: THL1_2895.
- FADH2 <=> FAD. FADH2 + NAD+ <=> FAD + NADH + H+ (R09748, EC 1.5.1.36). Catalysed by 4-hydroxyphenylacetate 3-hydroxylase, reductase component: THL1_2774.
- Reduced riboflavin <=> Riboflavin. Reduced riboflavin + NAD+ <=> Riboflavin + NADH + H+ (R09750, EC 1.5.1.36). Catalysed by 4-hydroxyphenylacetate 3-hydroxylase, reductase component: THL1_2774.
- L-Allothreonine <=> L-2-Amino-3-oxobutanoic acid. L-Allothreonine + NADP+ <=> L-2-Amino-3-oxobutanoic acid + NADPH + H+ (R10851, EC 1.1.1.381). Catalysed by 3-hydroxy acid dehydrogenase / malonic semialdehyde reductase: THL1_5171.
- (S)-2-Aminobutanoate <=> 2-Oxobutanoate. (S)-2-Aminobutanoate + 2-Oxoglutarate <=> 2-Oxobutanoate + L-Glutamate (R10991, EC 2.6.1.42). Catalysed by branched-chain amino acid aminotransferase: THL1_5276.
- (S)-2-Aminobutanoate <=> gamma-L-Glutamyl-L-2-aminobutyrate. ATP + L-Glutamate + (S)-2-Aminobutanoate <=> ADP + Orthophosphate + gamma-L-Glutamyl-L-2-aminobutyrate (R10993, EC 6.3.2.2). Catalysed by glutamate---cysteine ligase: THL1_5477.
- gamma-L-Glutamyl-L-2-aminobutyrate <=> Ophthalmate. ATP + gamma-L-Glutamyl-L-2-aminobutyrate + Glycine <=> ADP + Orthophosphate + Ophthalmate (R10994, EC 6.3.2.3). Catalysed by glutathione synthase: THL1_297.
- H. pylori KDO2-lipid IVA <=> Stearoyl-KDO2-lipid IVA. Octadecanoyl-[acyl-carrier protein] + H. pylori KDO2-lipid IVA <=> Stearoyl-KDO2-lipid IVA + Acyl-carrier protein (R12193, EC 2.3.1.-). Catalysed by Kdo2-lipid IVA lauroyltransferase/acyltransferase: THL1_1362, THL1_15.
- Acyl-[acyl-carrier protein] <=> Acyl phosphate. Acyl-[acyl-carrier protein] + Orthophosphate <=> Acyl phosphate + Acyl-carrier protein (R12240, EC 2.3.1.274). Catalysed by phosphate acyltransferase: THL1_3775.
- 2-Aminoethylphosphonate <=> Phosphonoacetaldehyde. 2-Aminoethylphosphonate + Oxygen + H2O <=> Phosphonoacetaldehyde + Ammonia + Hydrogen peroxide (R13389, EC 1.5.3.27). Catalysed by 2-(methylaminoethyl)phosphonate oxidase: THL1_4104.
- Acyl-[acyl-carrier protein] + Malonyl-[acyl-carrier protein] <=> 3-Oxoacyl-[acyl-carrier protein] + CO2 + Acyl-carrier protein (R02768, EC 2.3.1.179, 2.3.1.41). Catalysed by 3-oxoacyl-[acyl-carrier-protein] synthase I: THL1_2199; 3-oxoacyl-[acyl-carrier-protein] synthase II: THL1_3771.

Other genes on the map
- THL1_3807: cbb3-type cytochrome c oxidase subunit I [K00404; EC 7.1.1.9]
- THL1_3811: cbb3-type cytochrome c oxidase subunit I [K00404; EC 7.1.1.9]
- THL1_938: cbb3-type cytochrome c oxidase subunit I [K00404; EC 7.1.1.9]
- THL1_3808: cbb3-type cytochrome c oxidase subunit II [K00405]
- THL1_3812: cbb3-type cytochrome c oxidase subunit II [K00405]
- THL1_3810: cytochrome Cbb3 [K00406]
- THL1_3814: cytochrome Cbb3 [K00406]
- THL1_3809: cytochrome oxidase [K00407]
- THL1_3813: cytochrome oxidase [K00407]
- THL1_1108: ubiquinol-cytochrome C reductase [K00411; EC 7.1.1.8]
- THL1_1109: Ubiquinol--cytochrome c reductase cytochrome B subunit [K00412]
- THL1_1110: cytochrome C [K00413]
- THL1_138: aminotransferase [K00507; EC 1.14.19.1]
- THL1_1429: steroid delta-isomerase [K01822; EC 5.3.3.1]
- THL1_5740: ATP synthase F0F1 subunit A [K02108]
- THL1_5738: ATP synthase subunit B [K02109]
- THL1_5739: F0F1 ATP synthase subunit C [K02110]
- THL1_5736: ATP F0F1 synthase subunit alpha [K02111; EC 7.1.2.2, 7.2.2.1]
- THL1_5734: ATP synthase F0F1 subunit beta [K02112; EC 7.1.2.2, 7.2.2.1]
- THL1_5737: ATP synthase F0F1 subunit delta [K02113]
- THL1_5733: ATP synthase F0F1 subunit epsilon [K02114]
- THL1_5735: ATP F0F1 synthase subunit gamma [K02115]
- THL1_52: cysteine synthase [K02258]
- THL1_2578: cytochrome C oxidase [K02274; EC 7.1.1.9]
- THL1_51: cytochrome oxidase subunit I [K02274; EC 7.1.1.9]
- THL1_2577: cytochrome B558 subunit A [K02275; EC 7.1.1.9]
- THL1_50: cytochrome c oxidase polypeptide II [K02275; EC 7.1.1.9]
- THL1_2579: cytochrome C oxidase subunit III [K02276; EC 7.1.1.9]
- THL1_2580: bb3-type cytochrome oxidase subunit IV [K02276; EC 7.1.1.9]
- THL1_53: MFS transporter [K02276; EC 7.1.1.9]
- THL1_2581: cytochrome C oxidase subunit IV [K02277; EC 7.1.1.9]
- THL1_5274: heptosyltransferase I [K02841; EC 2.4.99.23]
- THL1_5275: ADP-heptose--LPS heptosyltransferase [K02843; EC 2.4.99.24]
- THL1_5273: glucosyltransferase I RfaG [K02844; EC 2.4.1.-]
- THL1_5272: heptose kinase [K02848; EC 2.7.1.235]
- THL1_1121: peptidoglycan synthase FtsI [K03587; EC 3.4.16.4]
- THL1_238: peptidoglycan transglycosylase [K03814; EC 2.4.99.28]
- THL1_1005: NADH dehydrogenase [K03885; EC 1.6.5.9]
- THL1_2904: pyridine nucleotide-disulfide oxidoreductase [K03885; EC 1.6.5.9]
- THL1_4883: penicillin-binding protein [K05365; EC 2.4.99.28, 3.4.16.4]
- THL1_5305: peptidase [K05366; EC 2.4.99.28, 3.4.16.4]
- THL1_5114: penicillin-binding protein 1C [K05367; EC 2.4.99.28]
- THL1_847: penicillin-binding protein 2 [K05515; EC 3.4.16.4]
- THL1_851: D-alanyl-D-alanine carboxypeptidase [K07258; EC 3.4.16.4]
- THL1_2076: D-alanyl-D-alanine carboxypeptidase [K07259; EC 3.4.16.4, 3.4.21.-]
- THL1_644: cytochrome c2 [K08738]
- THL1_2546: hypothetical protein [K19200]
- THL1_3873: peptidase C45 [K19200]
- THL1_1743: phosphoserine phosphatase [K21830; EC 3.1.3.75]

Modules complete in this genome
- Valine/isoleucine biosynthesis, pyruvate => valine / 2-oxobutanoate => isoleucine (M00019)
- Serine biosynthesis, glycerate-3P => serine (M00020)
- Cysteine biosynthesis, serine => cysteine (M00021)
- Shikimate pathway, phosphoenolpyruvate + erythrose-4P => chorismate (M00022)
- Tryptophan biosynthesis, chorismate => tryptophan (M00023)
- Phenylalanine biosynthesis, chorismate => phenylpyruvate => phenylalanine (M00024)
- Riboflavin biosynthesis, plants and bacteria, GTP => riboflavin/FMN/FAD (M00125)
- Histidine biosynthesis, PRPP => histidine (M00026)
- Methionine degradation (M00035)
- De novo purine biosynthesis, PRPP + glutamine => IMP (M00048)
- Adenine ribonucleotide biosynthesis, IMP => ADP,ATP (M00049)
- Guanine ribonucleotide biosynthesis, IMP => GDP,GTP (M00050)
- Pyrimidine ribonucleotide biosynthesis, UMP => UDP/UTP,CDP/CTP (M00052)
- Cytochrome c oxidase, cbb3-type (M00156)
- Deoxyribonucleotide biosynthesis, ADP/GDP/CDP/UDP => dATP/dGTP/dCTP/dUTP (M00053)
- Methionine salvage pathway (M00034)
- Leucine degradation, leucine => acetoacetate + acetyl-CoA (M00036)
- Tyrosine biosynthesis, chorismate => arogenate => tyrosine (M00040)
- beta-Oxidation, acyl-CoA synthesis (M00086)
- Polyamine biosynthesis, arginine => agmatine => putrescine => spermidine (M00133)
- CMP-KDO biosynthesis, ribulose-5P => CMP-KDO (M00063)
- Cysteine biosynthesis, homocysteine + serine => cysteine (M00338)
- Tyrosine degradation, tyrosine => homogentisate (M00044)
- Histidine degradation, histidine => N-formiminoglutamate => glutamate (M00045)
- NADH:quinone oxidoreductase, prokaryotes (M00144)
- Succinate dehydrogenase, prokaryotes (M00149)
- Citrate cycle, first carbon oxidation, oxaloacetate => 2-oxoglutarate (M00010)
- Citrate cycle, second carbon oxidation, 2-oxoglutarate => oxaloacetate (M00011)
- Glyoxylate cycle (M00012)
- Glycolysis, core module involving three-carbon compounds (M00002)
- Gluconeogenesis, oxaloacetate => fructose-6P (M00003)
- PRPP biosynthesis, ribose-5P => PRPP (M00005)
- NAD biosynthesis, aspartate => quinolinate => NAD (M00115)
- Ubiquinone biosynthesis, prokaryotes, chorismate (+ polyprenyl-PP) => ubiquinol (M00117)
- Glutathione biosynthesis, glutamate => glutathione (M00118)
- Pantothenate biosynthesis, valine/L-aspartate => pantothenate (M00119)
- Pentose phosphate pathway, non-oxidative phase, fructose-6P => ribose-5P (M00007)
- Entner-Doudoroff pathway, glucose-6P => glyceraldehyde-3P + pyruvate (M00008)
- Citrate cycle (TCA cycle, Krebs cycle) (M00009)
- Proline biosynthesis, glutamate => proline (M00015)
- Lysine biosynthesis, succinyl-DAP pathway, aspartate => lysine (M00016)
- Methionine biosynthesis, aspartate => homoserine => methionine (M00017)
- Threonine biosynthesis, aspartate => homoserine => threonine (M00018)
- Coenzyme A biosynthesis, pantothenate => CoA (M00120)
- Heme biosynthesis, plants and bacteria, glutamate => heme (M00121)
- Cobalamin biosynthesis, cobyrinate a,c-diamide => cobalamin (M00122)
- Biotin biosynthesis, pimeloyl-ACP/CoA => biotin (M00123)
- Pyridoxal phosphate biosynthesis, erythrose-4P => pyridoxal-P (M00124)
- Assimilatory sulfate reduction, sulfate => H2S (M00176)
- Homoprotocatechuate degradation, homoprotocatechuate => 2-oxohept-3-enedioate (M00533)
- Cytochrome bc1 complex respiratory unit (M00151)
- Cytochrome c oxidase, prokaryotes (M00155)
- UDP-Glc biosynthesis, Glc => UDP-Glc (M00549)
- Betaine biosynthesis, choline => betaine (M00555)
- Glycine cleavage system (M00621)
- Benzoate degradation, benzoate => catechol / methylbenzoate => methylcatechol (M00551)
- Anthranilate degradation, anthranilate => catechol (M00637)
- Catechol ortho-cleavage, catechol => 3-oxoadipate (M00568)
- Isoleucine biosynthesis, threonine => 2-oxobutanoate => isoleucine (M00570)
- Pimeloyl-ACP biosynthesis, BioC-BioH pathway, malonyl-ACP => pimeloyl-ACP (M00572)
- F-type ATPase, prokaryotes and chloroplasts (M00157)
- Phosphate acetyltransferase-acetate kinase pathway, acetyl-CoA => acetate (M00579)
- Leucine biosynthesis, 2-oxoisovalerate => 2-oxoisocaproate (M00432)
- Fatty acid biosynthesis, initiation (M00082)
- Fatty acid biosynthesis, elongation (M00083)
- CAM (Crassulacean acid metabolism), dark (M00168)
- Pyruvate oxidation, pyruvate => acetyl-CoA (M00307)
- beta-Oxidation (M00087)
- Phosphatidylethanolamine (PE) biosynthesis, PA => PS => PE (M00093)
- Arginine biosynthesis, ornithine => arginine (M00844)
- Siroheme biosynthesis, glutamyl-tRNA => siroheme (M00846)
- dTDP-L-Rha biosynthesis, Glc-1P => dTDP-L-Rha (M00793)
- Arginine succinyltransferase pathway, arginine => glutamate (M00879)
- Lipoic acid biosynthesis, plants and bacteria, octanoyl-ACP => dihydrolipoyl-E2/H (M00881)
- Molybdenum cofactor biosynthesis, GTP => molybdenum cofactor (M00880)
- Pyrimidine deoxyribonucleotide biosynthesis, UDP => dTTP (M00938)
- Betaine degradation, bacteria, betaine => pyruvate (M00975)
- D-Arginine racemization, D-arginine => L-arginine (M00947)
- Proline degradation, proline => glutamate (M00970)
- Lysine degradation, bacteria, L-lysine => glutarate => succinate/acetyl-CoA (M00957)
- Guanine ribonucleotide degradation, GMP => Urate (M00959)
- Lysine degradation, bacteria, L-lysine => D-lysine => succinate (M00960)
- UDP-GlcNAc biosynthesis, prokaryotes, Fru-6P => UDP-GlcNAc (M00909)
- Adenine ribonucleotide degradation, AMP => Urate (M00958)
- UDP-MurNAc biosynthesis, Fru-6P => UDP-MurNAc (M00995)
- PreQ1 biosynthesis, GTP => 7-Aminomethyl-7-deazaguanine (M00988)
- UDP-GlcA/GalA biosynthesis, UDP-Glc => UDP-GlcA => UDP-GalA (M00999)
- Dimethylsulfoniopropionate (DMSP) degradation, cleavage pathway, DMSP => acetyl-CoA (M00991)
- UDP-ManNAcA biosynthesis, UDP-GlcNAc => UDP-ManNAcA (M01014)
- UDP-MurNAc biosynthesis, anhMurNAc => UDP-MurNAc (M00996)
- Sulfide oxidation, sulfide => sulfur (M00985)
- Methylcitrate cycle (M00982)
- GDP-Man biosynthesis, Fru-6P => GDP-Man (M01000)
